AGORA 1.03 Gemella sanguinis M325: Glycerophospholipid metabolism
Organism: Gemella sanguinis M325
117 reactions and 19 genes.

- 14-methyl-hexa-decanoyl-ACP + Coenzyme A <=> acyl carrier protein + fa12coa,Anteiso-C17:0 CoA Anteisoheptadecanoyl-CoA in the cytosol. 14-methyl-hexa-decanoyl-ACP[acyl-carrier-protein] transferase, encoded by unknown gene.
- 2-methylbutanoyl-CoA(4-) + acyl carrier protein <=> 2-methylbutanoyl-ACP,2-methylbutyryl-ACP + Coenzyme A in the cytosol. 2-methylbutanoyl-CoA[acyl-carrier-protein] transferase, encoded by unknown gene.
- 15-methyl-hexa-decanoyl-ACP + Coenzyme A <=> acyl carrier protein + fa11coa, Iso-C17:0 CoA Isoheptadecanoyl-CoA in the cytosol. 15-methyl-hexa-decanoyl-ACP[acyl-carrier-protein] transferase, encoded by unknown gene.
- acyl carrier protein + Isovaleryl-CoA <=> 3-methylbutanoyl-ACP,isovaleryl-ACP + Coenzyme A in the cytosol. 3-methylbutanoyl-CoA[acyl-carrier-protein] transferase, encoded by unknown gene.
- 1-isoheptadecanoyl-sn-glycerol 3-phosphate (15-methyl-hexadecanoyl, iso-C17) + fa11coa, Iso-C17:0 CoA Isoheptadecanoyl-CoA => Coenzyme A + 1,2-diisoheptadecanoyl-sn-glycerol 3-phosphate (15-methyl-hexadecanoyl, iso-C17) in the cytosol. isoheptadecanoyl-1-acylglycerol-3-phosphate O-acyltransferase, encoded by g.2335.peg.1286.
- CTP + proton + 1,2-diisoheptadecanoyl-sn-glycerol 3-phosphate (15-methyl-hexadecanoyl, iso-C17) => CDP-1,2-diisoheptadecanoylglycerol (15-methyl-hexadecanoyl, iso-C17) + Diphosphate in the cytosol. isoheptadecanoyl-phosphatidate cytidylyltransferase, encoded by g.2335.peg.1131.
- CDP-1,2-diisoheptadecanoylglycerol (15-methyl-hexadecanoyl, iso-C17) + Glycerol 3-phosphate => CMP + proton + Phosphatidylglycerophosphate (15-methyl-hexadecanoyl, iso-C17) in the cytosol. isoheptadecanoyl-CDPdiacylglycerolsn-glycerol-3-phosphate 3-phosphatidyltransferase, encoded by g.2335.peg.456.
- Water + Phosphatidylglycerophosphate (15-methyl-hexadecanoyl, iso-C17) => Phosphatidylglycerol (15-methyl-hexadecanoyl, iso-C17) + hydrogenphosphate in the cytosol. isoheptadecanoyl-Phosphatidylglycerophosphate phosphohydrolase, encoded by unknown gene.
- 2 Phosphatidylglycerol (15-methyl-hexadecanoyl, iso-C17) <=> cardiolipin (15-methyl-hexadecanoyl, iso-C17) + Glycerol in the cytosol. isoheptadecanoyl-cardiolipin synthase, encoded by g.2335.peg.27.
- 2 Phosphatidylglycerol (ditetradecanoyl, n-C14:0) <=> cardiolipin (tetratetradecanoyl, n-C14:0) + Glycerol in the cytosol. myristoyl-cardiolipin synthase, encoded by g.2335.peg.27.
- 2 Phosphatidylglycerol (dihexadecanoyl, n-C16:0) <=> cardiolipin (tetrahexadecanoyl, n-C16:0) + Glycerol in the cytosol. palmitoyl-cardiolipin synthase, encoded by g.2335.peg.27.
- 2 Phosphatidylglycerol (dioctadecanoyl, n-C18:0) <=> cardiolipin (tetraoctadecanoyl, n-C18:0) + Glycerol in the cytosol. stearoyl-cardiolipin synthase, encoded by g.2335.peg.27.
- 2 Phosphatidylglycerol (12-methyl-tetradecanoyl, anteiso-C15) <=> cardiolipin (12-methyl-tetradecanoyl, anteiso-C15) + Glycerol in the cytosol. anteisopentadecanoyl-cardiolipin synthase, encoded by g.2335.peg.27.
- 2 Phosphatidylglycerol (14-methyl-hexadecanoyl, anteiso-C17) <=> cardiolipin (14-methyl-hexadecanoyl, anteiso-C17) + Glycerol in the cytosol. anteisoheptadecanoyl-cardiolipin synthase, encoded by g.2335.peg.27.
- 2 Phosphatidylglycerol (12-methyltridecanoyl, iso-C14) <=> cardiolipin (12-methyl-tridecanoyl, iso-C14) + Glycerol in the cytosol. isotetradecanoyl-cardiolipin synthase, encoded by g.2335.peg.27.
- 2 Phosphatidylglycerol (13-methyltetradecanoyl, iso-C15) <=> cardiolipin (13-methyl-tetradecanoyl, iso-C15) + Glycerol in the cytosol. isopentadecanoyl-cardiolipin synthase, encoded by g.2335.peg.27.
- 2 Phosphatidylglycerol (14-methylpentadecanoyl, iso-C16) <=> cardiolipin (14-methyl-pentadecanoyl, iso-C16) + Glycerol in the cytosol. isohexadecanoyl-cardiolipin synthase, encoded by g.2335.peg.27.
- Glycerol + Nicotinamide adenine dinucleotide => glycerone + proton + Nicotinamide adenine dinucleotide - reduced in the cytosol. Glycerol dehydrogenase (EC 1.1.1.6), encoded by ((g.2335.peg.1526)) or ((g.2335.peg.1526)).
- ATP + glycerone => ADP + Dihydroxyacetone phosphate + proton in the cytosol. dihydroxyacetone kinase (EC 2.7.1.29), encoded by g.2335.peg.215 or g.2335.peg.1118.
- Glycerol 3-phosphate + Nicotinamide adenine dinucleotide <=> Dihydroxyacetone phosphate + proton + Nicotinamide adenine dinucleotide - reduced in the cytosol. Glycerol-3-Phosphate Dehydrogenase (NAD) (EC 1.1.1.8, 1.1.1.94), encoded by ((g.2335.peg.1581)) or ((g.2335.peg.1581)).
- Glycerol 3-phosphate + Nicotinamide adenine dinucleotide phosphate <=> Dihydroxyacetone phosphate + proton + Nicotinamide adenine dinucleotide phosphate - reduced in the cytosol. glycerol-3-phosphate dehydrogenase (NADP) (EC 1.1.1.94), encoded by ((g.2335.peg.1581)) or ((g.2335.peg.1581)).
- ATP + Glycerol => ADP + Glycerol 3-phosphate + proton in the cytosol. Glycerol Kinase (EC 2.7.1.30), encoded by g.2335.peg.1224 or g.2335.peg.1066.
- Dodecanoyl-ACP (n-C12:0ACP) + Glycerol 3-phosphate => 1-acyl-sn-glycerol 3-phosphate(2-) + acyl carrier protein in the cytosol. glycerol-3-phosphate acyltransferase (C12:0) (EC 2.3.1.15), encoded by (g.2335.peg.1516) and (g.2335.peg.1552).
- 1-acyl-sn-glycerol 3-phosphate(2-) + Dodecanoyl-ACP (n-C12:0ACP) => acyl carrier protein + 1,2-didodecanoyl-sn-glycerol 3-phosphate in the cytosol. 1-tetradecanoyl-sn-glycerol 3-phosphate O-acyltransferase (n-C12:0) (EC 2.3.1.51), encoded by g.2335.peg.1286.
- CTP + proton + 1,2-didodecanoyl-sn-glycerol 3-phosphate => CDP-1,2-didodecanoylglycerol + Diphosphate in the cytosol. CDP-diacylglycerol synthetase (n-C12:0) (EC 2.7.7.41), encoded by g.2335.peg.1131.
- CDP-1,2-didodecanoylglycerol + Glycerol 3-phosphate => CMP + proton + Phosphatidylglycerophosphate (didodecanoyl, n-C12:0) in the cytosol. Phosphatidylglycerol synthase (n-C12:0) (EC 2.7.8.5), encoded by g.2335.peg.456.
- CDP-1,2-didodecanoylglycerol + L-serine => CMP + proton + phosphatidylserine (didodecanoyl, n-C12:0) in the cytosol. Phosphatidylserine syntase (n-C12:0) (EC 2.7.8.8), encoded by g.2335.peg.51.
- proton + phosphatidylserine (didodecanoyl, n-C12:0) => carbon dioxide + phosphatidylethanolamine (didodecanoyl, n-C12:0) in the cytosol. Phosphatidylserine decarboxylase (n-C12:0) (EC 4.1.1.65), encoded by g.2335.peg.774.
- Glycerol 3-phosphate + Myristoyl-ACP (n-C14:0ACP) => 1-tetradecanoyl-sn-glycerol 3-phosphate + acyl carrier protein in the cytosol. glycerol-3-phosphate acyltransferase (C14:0) (EC 2.3.1.15), encoded by (g.2335.peg.1552) and (g.2335.peg.1516).
- 1-tetradecanoyl-sn-glycerol 3-phosphate + Tetradecanoyl-CoA (n-C14:0CoA) => Coenzyme A + 1,2-ditetradecanoyl-sn-glycerol 3-phosphate in the cytosol. myristoyl-1-acylglycerol-3-phosphate O-acyltransferase, encoded by g.2335.peg.1286.
- CTP + proton + 1,2-ditetradecanoyl-sn-glycerol 3-phosphate => CDP-1,2-ditetradecanoylglycerol + Diphosphate in the cytosol. CDP-diacylglycerol synthetase (n-C14:0) (EC 2.7.7.41), encoded by g.2335.peg.1131.
- CDP-1,2-ditetradecanoylglycerol + Glycerol 3-phosphate => CMP + proton + Phosphatidylglycerophosphate (ditetradecanoyl, n-C14:0) in the cytosol. Phosphatidylglycerol synthase (n-C14:0), encoded by g.2335.peg.456.
- CDP-1,2-ditetradecanoylglycerol + L-serine => CMP + proton + phosphatidylserine (ditetradecanoyl, n-C14:0) in the cytosol. Phosphatidylserine syntase (n-C14:0), encoded by g.2335.peg.51.
- proton + phosphatidylserine (ditetradecanoyl, n-C14:0) => carbon dioxide + phosphatidylethanolamine (ditetradecanoyl, n-C14:0) in the cytosol. Phosphatidylserine decarboxylase (n-C14:0), encoded by g.2335.peg.774.
- 1-tetradecanoyl-sn-glycerol 3-phosphate + Myristoyl-ACP (n-C14:0ACP) => acyl carrier protein + 1,2-ditetradecanoyl-sn-glycerol 3-phosphate in the cytosol. 1-tetradecanoyl-sn-glycerol 3-phosphate O-acyltransferase (n-C14:0) (EC 2.3.1.51), encoded by g.2335.peg.1286.
- Glycerol 3-phosphate + cis-tetradec-7-enoyl-[acyl-carrier protein] (n-C14:1) => 1-tetradec-7-enoyl-sn-glycerol 3-phosphate + acyl carrier protein in the cytosol. glycerol-3-phosphate acyltransferase (C14:1) (EC 2.3.1.15), encoded by (g.2335.peg.1516) and (g.2335.peg.1552).
- 1-tetradec-7-enoyl-sn-glycerol 3-phosphate + cis-tetradec-7-enoyl-[acyl-carrier protein] (n-C14:1) => acyl carrier protein + 1,2-ditetradec-7-enoyl-sn-glycerol 3-phosphate in the cytosol. 1-tetradec-7-enoyl-sn-glycerol 3-phosphate O-acyltransferase (n-C14:1) (EC 2.3.1.51), encoded by g.2335.peg.1286.
- CTP + proton + 1,2-ditetradec-7-enoyl-sn-glycerol 3-phosphate => CDP-1,2-ditetradec-7-enoylglycerol + Diphosphate in the cytosol. CDP-diacylglycerol synthetase (n-C14:1) (EC 2.7.7.41), encoded by g.2335.peg.1131.
- CDP-1,2-ditetradec-7-enoylglycerol + Glycerol 3-phosphate => CMP + proton + Phosphatidylglycerophosphate (ditetradec-7-enoyl, n-C14:1) in the cytosol. Phosphatidylglycerol synthase (n-C14:1), encoded by g.2335.peg.456.
- CDP-1,2-ditetradec-7-enoylglycerol + L-serine => CMP + proton + phosphatidylserine (ditetradec-7-enoyl, n-C14:1) in the cytosol. Phosphatidylserine syntase (n-C14:1), encoded by g.2335.peg.51.
- proton + phosphatidylserine (ditetradec-7-enoyl, n-C14:1) => carbon dioxide + phosphatidylethanolamine (ditetradec-7-enoyl, n-C14:1) in the cytosol. Phosphatidylserine decarboxylase (n-C14:1), encoded by g.2335.peg.774.
- Glycerol 3-phosphate + Palmitoyl-ACP (n-C16:0ACP) => 1-hexadecanoyl-sn-glycerol 3-phosphate + acyl carrier protein in the cytosol. glycerol-3-phosphate acyltransferase (C16:0) (EC 2.3.1.15), encoded by (g.2335.peg.1552) and (g.2335.peg.1516).
- 1-hexadecanoyl-sn-glycerol 3-phosphate + Palmitoyl-CoA (n-C16:0CoA) => Coenzyme A + 1,2-dihexadecanoyl-sn-glycerol 3-phosphate in the cytosol. palmitoyl-1-acylglycerol-3-phosphate O-acyltransferase, encoded by g.2335.peg.1286.
- CTP + proton + 1,2-dihexadecanoyl-sn-glycerol 3-phosphate => CDP-1,2-dihexadecanoylglycerol + Diphosphate in the cytosol. CDP-diacylglycerol synthetase (n-C16:0) (EC 2.7.7.41), encoded by g.2335.peg.1131.
- CDP-1,2-dihexadecanoylglycerol + Glycerol 3-phosphate => CMP + proton + Phosphatidylglycerophosphate (dihexadecanoyl, n-C16:0) in the cytosol. Phosphatidylglycerol synthase (n-C16:0) (EC 2.7.8.5), encoded by g.2335.peg.456.
- CDP-1,2-dihexadecanoylglycerol + L-serine => CMP + proton + phosphatidylserine (dihexadecanoyl, n-C16:0) in the cytosol. Phosphatidylserine syntase (n-C16:0) (EC 2.7.8.8), encoded by g.2335.peg.51.
- proton + phosphatidylserine (dihexadecanoyl, n-C16:0) => carbon dioxide + phosphatidylethanolamine (dihexadecanoyl, n-C16:0) in the cytosol. Phosphatidylserine decarboxylase (n-C16:0) (EC 4.1.1.65), encoded by g.2335.peg.774.
- 1-hexadecanoyl-sn-glycerol 3-phosphate + Palmitoyl-ACP (n-C16:0ACP) => acyl carrier protein + 1,2-dihexadecanoyl-sn-glycerol 3-phosphate in the cytosol. 1-hexadecanoyl-sn-glycerol 3-phosphate O-acyltransferase (n-C16:0) (EC 2.3.1.51), encoded by g.2335.peg.1286.
- Glycerol 3-phosphate + cis-hexadec-9-enoyl-[acyl-carrier protein] (n-C16:1) => 1-hexadec-9-enoyl-sn-glycerol 3-phosphate + acyl carrier protein in the cytosol. glycerol-3-phosphate acyltransferase (C16:1) (EC 2.3.1.15), encoded by (g.2335.peg.1552) and (g.2335.peg.1516).
- 1-hexadec-9-enoyl-sn-glycerol 3-phosphate + cis-hexadec-9-enoyl-[acyl-carrier protein] (n-C16:1) => acyl carrier protein + 1,2-dihexadec-9-enoyl-sn-glycerol 3-phosphate in the cytosol. 1-hexadec-7-enoyl-sn-glycerol 3-phosphate O-acyltransferase (n-C16:1) (EC 2.3.1.51), encoded by g.2335.peg.1286.
- CTP + proton + 1,2-dihexadec-9-enoyl-sn-glycerol 3-phosphate => CDP-1,2-dihexadec-9-enoylglycerol + Diphosphate in the cytosol. CDP-diacylglycerol synthetase (n-C16:1) (EC 2.7.7.41), encoded by g.2335.peg.1131.
- CDP-1,2-dihexadec-9-enoylglycerol + Glycerol 3-phosphate => CMP + proton + Phosphatidylglycerophosphate (dihexadec-9-enoyl, n-C16:1) in the cytosol. Phosphatidylglycerol synthase (n-C16:1) (EC 2.7.8.5), encoded by g.2335.peg.456.
- CDP-1,2-dihexadec-9-enoylglycerol + L-serine => CMP + proton + phosphatidylserine (dihexadec-9-enoyl, n-C16:1) in the cytosol. Phosphatidylserine syntase (n-C16:1) (EC 2.7.8.8), encoded by g.2335.peg.51.
- proton + phosphatidylserine (dihexadec-9-enoyl, n-C16:1) => carbon dioxide + phosphatidylethanolamine (dihexadec-9enoyl, n-C16:1) in the cytosol. Phosphatidylserine decarboxylase (n-C16:1) (EC 4.1.1.65), encoded by g.2335.peg.774.
- Glycerol 3-phosphate + Octadecanoyl-ACP (n-C18:0ACP) => 1-octadecanoyl-sn-glycerol 3-phosphate + acyl carrier protein in the cytosol. glycerol-3-phosphate acyltransferase (C18:0) (EC 2.3.1.15), encoded by (g.2335.peg.1516) and (g.2335.peg.1552).
- 1-octadecanoyl-sn-glycerol 3-phosphate + Stearoyl-CoA (n-C18:0CoA) => Coenzyme A + 1,2-dioctadecanoyl-sn-glycerol 3-phosphate in the cytosol. stearoyl-1-acylglycerol-3-phosphate O-acyltransferase, encoded by g.2335.peg.1286.
- CTP + proton + 1,2-dioctadecanoyl-sn-glycerol 3-phosphate => CDP-1,2-dioctadecanoylglycerol + Diphosphate in the cytosol. CDP-diacylglycerol synthetase (n-C18:0) (EC 2.7.7.41), encoded by g.2335.peg.1131.
- CDP-1,2-dioctadecanoylglycerol + Glycerol 3-phosphate => CMP + proton + Phosphatidylglycerophosphate (dioctadecanoyl, n-C18:0) in the cytosol. Phosphatidylglycerol synthase (n-C18:0) (EC 2.7.8.5), encoded by g.2335.peg.456.
- Water + Phosphatidylglycerophosphate (dioctadecanoyl, n-C18:0) => Phosphatidylglycerol (dioctadecanoyl, n-C18:0) + hydrogenphosphate in the cytosol. phosphatidylglycerol phosphate phosphatase (n-C18:0) (EC 3.1.3.27), no gene assigned.
- CDP-1,2-dioctadecanoylglycerol + L-serine => CMP + proton + phosphatidylserine (dioctadecanoyl, n-C18:0) in the cytosol. Phosphatidylserine syntase (n-C18:0) (EC 2.7.8.8), encoded by g.2335.peg.51.
- proton + phosphatidylserine (dioctadecanoyl, n-C18:0) => carbon dioxide + phosphatidylethanolamine (dioctadecanoyl, n-C18:0) in the cytosol. Phosphatidylserine decarboxylase (n-C18:0) (EC 4.1.1.65), encoded by g.2335.peg.774.
- Water + 1,2-dioctadecanoyl-sn-glycerol 3-phosphate => 1,2-Diacyl-sn-glycerol (dioctadecanoyl, n-C18:0) + hydrogenphosphate in the cytosol. Phosphatidate phosphatase (n-C18:0), no gene assigned.
- 1-octadecanoyl-sn-glycerol 3-phosphate + Octadecanoyl-ACP (n-C18:0ACP) => acyl carrier protein + 1,2-dioctadecanoyl-sn-glycerol 3-phosphate in the cytosol. 1-octadecanoyl-sn-glycerol 3-phosphate O-acyltransferase (n-C18:0) (EC 2.3.1.51), encoded by g.2335.peg.1286.
- Glycerol 3-phosphate + cis-octadec-11-enoyl-[acyl-carrier protein] (n-C18:1) => 1-octadec-11-enoyl-sn-glycerol 3-phosphate + acyl carrier protein in the cytosol. glycerol-3-phosphate acyltransferase (C18:1) (EC 2.3.1.15), encoded by (g.2335.peg.1516) and (g.2335.peg.1552).
- 1-octadec-11-enoyl-sn-glycerol 3-phosphate + cis-octadec-11-enoyl-[acyl-carrier protein] (n-C18:1) => acyl carrier protein + 1,2-dioctadec-11-enoyl-sn-glycerol 3-phosphate in the cytosol. 1-octadec-7-enoyl-sn-glycerol 3-phosphate O-acyltransferase (n-C18:1) (EC 2.3.1.51), encoded by g.2335.peg.1286.
- CTP + proton + 1,2-dioctadec-11-enoyl-sn-glycerol 3-phosphate => CDP-1,2-dioctadec-11-enoylglycerol + Diphosphate in the cytosol. CDP-diacylglycerol synthetase (n-C18:1) (EC 2.7.7.41), encoded by g.2335.peg.1131.
- CDP-1,2-dioctadec-11-enoylglycerol + Glycerol 3-phosphate => CMP + proton + Phosphatidylglycerophosphate (dioctadec-11-enoyl, n-C18:1) in the cytosol. Phosphatidylglycerol synthase (n-C18:1) (EC 2.7.8.5), encoded by g.2335.peg.456.
- CDP-1,2-dioctadec-11-enoylglycerol + L-serine => CMP + proton + phosphatidylserine (dioctadec-11-enoyl, n-C18:1) in the cytosol. Phosphatidylserine syntase (n-C18:1) (EC 2.7.8.8), encoded by g.2335.peg.51.
- proton + phosphatidylserine (dioctadec-11-enoyl, n-C18:1) => carbon dioxide + phosphatidylethanolamine (dioctadec-11-enoyl, n-C18:1) in the cytosol. Phosphatidylserine decarboxylase (n-C18:1) (EC 4.1.1.65), encoded by g.2335.peg.774.
- fa4coa,Anteiso-C15:0 CoA Anteisopentadecanoyl-CoA + Glycerol 3-phosphate + proton => 1-anteisopentadecanoyl-sn-glycerol 3-phosphate (12-methyl-tetradecanoyl, anteiso-C15) + Coenzyme A in the cytosol. anteisopentadecanoyl-glycerol-3-phosphate O-acyltransferase, encoded by (g.2335.peg.1516) and (g.2335.peg.1552).
- 1-anteisopentadecanoyl-sn-glycerol 3-phosphate (12-methyl-tetradecanoyl, anteiso-C15) + fa4coa,Anteiso-C15:0 CoA Anteisopentadecanoyl-CoA => Coenzyme A + proton + 1,2-dianteisopentadecanoyl-sn-glycerol 3-phosphate (12-methyl-tetradecanoyl, anteiso-C15) in the cytosol. anteisopentadecanoyl-1-acylglycerol-3-phosphate O-acyltransferase, encoded by g.2335.peg.1286.
- CTP + proton + 1,2-dianteisopentadecanoyl-sn-glycerol 3-phosphate (12-methyl-tetradecanoyl, anteiso-C15) => CDP-1,2-dianteisopentadecanoylglycerol (12-methyl-tetradecanoyl, anteiso-C15) + Diphosphate in the cytosol. anteisopentadecanoyl-phosphatidate cytidylyltransferase, encoded by g.2335.peg.1131.
- CDP-1,2-dianteisopentadecanoylglycerol (12-methyl-tetradecanoyl, anteiso-C15) + Glycerol 3-phosphate => CMP + proton + Phosphatidylglycerophosphate (12-methyl-tetradecanoyl, anteiso-C15) in the cytosol. anteisopentadecanoyl-CDPdiacylglycerolsn-glycerol-3-phosphate 3-phosphatidyltransferase, encoded by g.2335.peg.456.
- CDP-1,2-dianteisopentadecanoylglycerol (12-methyl-tetradecanoyl, anteiso-C15) + L-serine => CMP + proton + Phosphatidylserine (12-methyl-tetradecanoyl, anteiso-C15) in the cytosol. anteisopentadecanoyl-CDPdiacylglycerol-serine O-phosphatidyltransferase, encoded by g.2335.peg.51.
- proton + Phosphatidylserine (12-methyl-tetradecanoyl, anteiso-C15) => carbon dioxide + Phosphatidylethanolamine (12-methyl-tetradecanoyl, anteiso-C15) in the cytosol. anteisopentadecanoyl-phosphatidylserine decarboxylase, encoded by g.2335.peg.774.
- fa12coa,Anteiso-C17:0 CoA Anteisoheptadecanoyl-CoA + Glycerol 3-phosphate => 1-anteisoheptadecanoyl-sn-glycerol 3-phosphate (14-methyl-hexadecanoyl, anteiso-C17) + Coenzyme A in the cytosol. anteisoheptadecanoyl-glycerol-3-phosphate O-acyltransferase, encoded by (g.2335.peg.1552) and (g.2335.peg.1516).
- 1-anteisoheptadecanoyl-sn-glycerol 3-phosphate (14-methyl-hexadecanoyl, anteiso-C17) + fa12coa,Anteiso-C17:0 CoA Anteisoheptadecanoyl-CoA => Coenzyme A + 1,2-dianteisoheptadecanoyl-sn-glycerol 3-phosphate (14-methyl-hexadecanoyl, anteiso-C17) in the cytosol. anteisoheptadecanoyl-1-acylglycerol-3-phosphate O-acyltransferase, encoded by g.2335.peg.1286.
- CTP + proton + 1,2-dianteisoheptadecanoyl-sn-glycerol 3-phosphate (14-methyl-hexadecanoyl, anteiso-C17) => CDP-1,2-dianteisoheptadecanoylglycerol (14-methyl-hexadecanoyl, anteiso-C17) + Diphosphate in the cytosol. anteisoheptadecanoyl-phosphatidate cytidylyltransferase, encoded by g.2335.peg.1131.
- CDP-1,2-dianteisoheptadecanoylglycerol (14-methyl-hexadecanoyl, anteiso-C17) + Glycerol 3-phosphate => CMP + proton + Phosphatidylglycerophosphate (14-methyl-hexadecanoyl, anteiso-C17) in the cytosol. anteisoheptadecanoyl-CDPdiacylglycerolsn-glycerol-3-phosphate 3-phosphatidyltransferase, encoded by g.2335.peg.456.
- Water + Phosphatidylglycerophosphate (14-methyl-hexadecanoyl, anteiso-C17) => Phosphatidylglycerol (14-methyl-hexadecanoyl, anteiso-C17) + hydrogenphosphate in the cytosol. anteisoheptadecanoyl-Phosphatidylglycerophosphate phosphohydrolase, encoded by unknown gene.
- CDP-1,2-dianteisoheptadecanoylglycerol (14-methyl-hexadecanoyl, anteiso-C17) + L-serine => CMP + proton + Phosphatidylserine (14-methyl-hexadecanoyl, anteiso-C17) in the cytosol. anteisoheptadecanoyl-CDPdiacylglycerol-serine O-phosphatidyltransferase, encoded by g.2335.peg.51.
- proton + Phosphatidylserine (14-methyl-hexadecanoyl, anteiso-C17) => carbon dioxide + Phosphatidylethanolamine (14-methyl-hexadecanoyl, anteiso-C17) in the cytosol. anteisoheptadecanoyl-phosphatidylserine decarboxylase, encoded by g.2335.peg.774.
- Water + 1,2-dianteisoheptadecanoyl-sn-glycerol 3-phosphate (14-methyl-hexadecanoyl, anteiso-C17) => 1,2-Dianteisoheptadecanoyl-sn-glycerol + hydrogenphosphate in the cytosol. anteisoheptadecanoyl-phosphatidic acid phosphatase, no gene assigned.
- 1,2-Dianteisoheptadecanoyl-sn-glycerol + UDPglucose <=> proton + Monoglucosyl-1,2 dianteisoheptadecanoylglycerol + UDP in the cytosol. anteisoheptadecanoyl-UDP-glucosyltransferase (monoglucosyl), encoded by g.2335.peg.1096.
- Monoglucosyl-1,2 dianteisoheptadecanoylglycerol + UDPglucose <=> Diglucosyl-1,2 dianteisoheptadecanoylglycerol + proton + UDP in the cytosol. anteisoheptadecanoyl-UDP-glucosyltransferase (diglucosyl), encoded by g.2335.peg.1096.
- Glycerol 3-phosphate + proton + fa1coa,Iso-C14:0 CoA Isotetradecanoyl-CoA => 1-isotetradecanoyl-sn-glycerol 3-phosphate (12-methyl-tridecanoyl, iso-C14) + Coenzyme A in the cytosol. isotetradecanoyl-glycerol-3-phosphate O-acyltransferase, encoded by (g.2335.peg.1516) and (g.2335.peg.1552).
- 1-isotetradecanoyl-sn-glycerol 3-phosphate (12-methyl-tridecanoyl, iso-C14) + fa1coa,Iso-C14:0 CoA Isotetradecanoyl-CoA => Coenzyme A + proton + 1,2-diisotetradecanoyl-sn-glycerol 3-phosphate (12-methyl-tridecanoyl, iso-C14) in the cytosol. isotetradecanoyl-1-acylglycerol-3-phosphate O-acyltransferase, encoded by g.2335.peg.1286.
- CTP + proton + 1,2-diisotetradecanoyl-sn-glycerol 3-phosphate (12-methyl-tridecanoyl, iso-C14) => CDP-1,2-diisotetradecanoylglycerol (12-methyl-tridecanoyl, iso-C14) + Diphosphate in the cytosol. isotetradecanoyl-phosphatidate cytidylyltransferase, encoded by g.2335.peg.1131.
- CDP-1,2-diisotetradecanoylglycerol (12-methyl-tridecanoyl, iso-C14) + Glycerol 3-phosphate => CMP + proton + Phosphatidylglycerophosphate (12-methyltridecanoyl, iso-C14) in the cytosol. isotetradecanoyl-CDPdiacylglycerolsn-glycerol-3-phosphate 3-phosphatidyltransferase, encoded by g.2335.peg.456.
- CDP-1,2-diisotetradecanoylglycerol (12-methyl-tridecanoyl, iso-C14) + L-serine => CMP + proton + Phosphatidylserine (12-methyl-tridecanoyl, iso-C14) in the cytosol. isotetradecanoyl-CDPdiacylglycerol-serine O-phosphatidyltransferase, encoded by g.2335.peg.51.
- proton + Phosphatidylserine (12-methyl-tridecanoyl, iso-C14) => carbon dioxide + Phosphatidylethanolamine (12-methyl-tridecanoyl, iso-C14) in the cytosol. isotetradecanoyl-phosphatidylserine decarboxylase, encoded by g.2335.peg.774.
- Glycerol 3-phosphate + proton + fa3coa,Iso-C15:0 CoA Isopentadecanoyl-CoA => 1-isopentadecanoyl-sn-glycerol 3-phosphate (13-methyl-tetradecanoyl, iso-C15) + Coenzyme A in the cytosol. isopentadecanoyl-glycerol-3-phosphate O-acyltransferase, encoded by (g.2335.peg.1516) and (g.2335.peg.1552).
- 1-isopentadecanoyl-sn-glycerol 3-phosphate (13-methyl-tetradecanoyl, iso-C15) + fa3coa,Iso-C15:0 CoA Isopentadecanoyl-CoA => Coenzyme A + proton + 1,2-diisopentadecanoyl-sn-glycerol 3-phosphate (13-methyl-tetradecanoyl, iso-C15) in the cytosol. isopentadecanoyl-1-acylglycerol-3-phosphate O-acyltransferase, encoded by g.2335.peg.1286.
- CTP + proton + 1,2-diisopentadecanoyl-sn-glycerol 3-phosphate (13-methyl-tetradecanoyl, iso-C15) => CDP-1,2-diisopentadecanoylglycerol (13-methyl-tetradecanoyl, iso-C15) + Diphosphate in the cytosol. isopentadecanoyl-phosphatidate cytidylyltransferase, encoded by g.2335.peg.1131.
- CDP-1,2-diisopentadecanoylglycerol (13-methyl-tetradecanoyl, iso-C15) + Glycerol 3-phosphate => CMP + proton + Phosphatidylglycerophosphate (13-methyltetradecanoyl, iso-C15) in the cytosol. isopentadecanoyl-CDPdiacylglycerolsn-glycerol-3-phosphate 3-phosphatidyltransferase, encoded by g.2335.peg.456.
- CDP-1,2-diisopentadecanoylglycerol (13-methyl-tetradecanoyl, iso-C15) + L-serine => CMP + proton + Phosphatidylserine (13-methyl-tetradecanoyl, iso-C15) in the cytosol. isopentadecanoyl-CDPdiacylglycerol-serine O-phosphatidyltransferase, encoded by g.2335.peg.51.
- proton + Phosphatidylserine (13-methyl-tetradecanoyl, iso-C15) => carbon dioxide + Phosphatidylethanolamine (13-methyl-tetradecanoyl, iso-C15) in the cytosol. isopentadecanoyl-phosphatidylserine decarboxylase, encoded by g.2335.peg.774.
- Glycerol 3-phosphate + proton + fa6coa,Iso-C16:0 CoA Isohexadecanoyl-CoA => 1-isohexadecanoyl-sn-glycerol 3-phosphate (14-methyl-pentadecanoyl, iso-C16) + Coenzyme A in the cytosol. isohexadecanoyl-glycerol-3-phosphate O-acyltransferase, encoded by (g.2335.peg.1516) and (g.2335.peg.1552).
- 1-isohexadecanoyl-sn-glycerol 3-phosphate (14-methyl-pentadecanoyl, iso-C16) + fa6coa,Iso-C16:0 CoA Isohexadecanoyl-CoA => Coenzyme A + proton + 1,2-diisohexadecanoyl-sn-glycerol 3-phosphate (14-methyl-pentadecanoyl, iso-C16) in the cytosol. isohexadecanoyl-1-acylglycerol-3-phosphate O-acyltransferase, encoded by g.2335.peg.1286.
- CTP + proton + 1,2-diisohexadecanoyl-sn-glycerol 3-phosphate (14-methyl-pentadecanoyl, iso-C16) => CDP-1,2-diisohexadecanoylglycerol (14-methyl-pentadecanoyl, iso-C16) + Diphosphate in the cytosol. isohexadecanoyl-phosphatidate cytidylyltransferase, encoded by g.2335.peg.1131.
- CDP-1,2-diisohexadecanoylglycerol (14-methyl-pentadecanoyl, iso-C16) + Glycerol 3-phosphate => CMP + proton + Phosphatidylglycerophosphate (14-methylpentadecanoyl, iso-C16) in the cytosol. isohexadecanoyl-CDPdiacylglycerolsn-glycerol-3-phosphate 3-phosphatidyltransferase, encoded by g.2335.peg.456.
- CDP-1,2-diisohexadecanoylglycerol (14-methyl-pentadecanoyl, iso-C16) + L-serine => CMP + proton + Phosphatidylserine (14-methyl-pentadecanoyl, iso-C16) in the cytosol. isohexadecanoyl-CDPdiacylglycerol-serine O-phosphatidyltransferase, encoded by g.2335.peg.51.
- proton + Phosphatidylserine (14-methyl-pentadecanoyl, iso-C16) => carbon dioxide + Phosphatidylethanolamine (14-methyl-pentadecanoyl, iso-C16) in the cytosol. isohexadecanoyl-phosphatidylserine decarboxylase, encoded by g.2335.peg.774.
- Glycerol 3-phosphate + fa11coa, Iso-C17:0 CoA Isoheptadecanoyl-CoA => 1-isoheptadecanoyl-sn-glycerol 3-phosphate (15-methyl-hexadecanoyl, iso-C17) + Coenzyme A in the cytosol. isoheptadecanoyl-glycerol-3-phosphate O-acyltransferase, encoded by (g.2335.peg.1552) and (g.2335.peg.1516).
- CTP + Glycerol 3-phosphate + proton => CDPglycerol + Diphosphate in the cytosol. glycerol-3-phosphate cytidylyltransferase (EC 2.7.7.39), encoded by unknown gene.
- CDP-1,2-diisoheptadecanoylglycerol (15-methyl-hexadecanoyl, iso-C17) + L-serine => CMP + proton + Phosphatidylserine (15-methyl-hexadecanoyl, iso-C17) in the cytosol. isoheptadecanoyl-CDPdiacylglycerol-serine O-phosphatidyltransferase, encoded by g.2335.peg.51.
- proton + Phosphatidylserine (15-methyl-hexadecanoyl, iso-C17) => carbon dioxide + Phosphatidylethanolamine (15-methyl-hexadecanoyl, iso-C17) in the cytosol. isoheptadecanoyl-phosphatidylserine decarboxylase, encoded by g.2335.peg.774.
- Water + 1,2-diisoheptadecanoyl-sn-glycerol 3-phosphate (15-methyl-hexadecanoyl, iso-C17) => 1,2-Diisoheptadecanoyl-sn-glycerol + hydrogenphosphate in the cytosol. isoheptadecanoyl-phosphatidic acid phosphatase, encoded by unknown gene.
- 1,2-Dianteisopentadecanoyl-sn-glycerol + UDPglucose <=> proton + Monoglucosyl-1,2 dianteisopentadecanoylglycerol + UDP in the cytosol. anteisopentadecanoyl-UDP-glucosyltransferase (monoglucosyl), encoded by g.2335.peg.1096.
- Monoglucosyl-1,2 dianteisopentadecanoylglycerol + UDPglucose <=> Diglucosyl-1,2 dianteisopentadecanoylglycerol + proton + UDP in the cytosol. anteisopentadecanoyl-UDP-glucosyltransferase (diglucosyl), encoded by g.2335.peg.1096.
- sn-Glycero-3-phosphocholine + Water => Choline + Glycerol 3-phosphate + proton in the cytosol. Glycerophosphodiester Phosphodiesterase (Glycerophosphocholine) (EC 3.1.4.2, 3.1.4.46), encoded by g.2335.peg.407.
- ATP + Choline => ADP + choline phosphate(1-) + proton in the cytosol. Choline Kinase (EC 2.7.1.32), encoded by g.2335.peg.675.
- sn-Glycero-3-phosphoethanolamine + Water => Ethanolamine + Glycerol 3-phosphate + proton in the cytosol. Glycerophosphodiester phosphodiesterase (Glycerophosphoethanolamine) (EC 3.1.4.2, 3.1.4.46), encoded by g.2335.peg.407.
- Glycerophosphoglycerol + Water => Glycerol 3-phosphate + Glycerol + proton in the cytosol. Glycerophosphodiester phosphodiesterase (Glycerophosphoglycerol) (EC 3.1.4.46), encoded by g.2335.peg.407.
- Acetoacetyl-ACP + carbon dioxide + Coenzyme A => Acetyl-CoA + proton + Malonyl-[acyl-carrier protein] in the cytosol. Malonyl-ACP synthase, encoded by unknown gene.
- Acetyl-CoA + Water + 2,3,4,5-Tetrahydrodipicolinate <=> N Acetyl L 2 amino 6 oxopimelate + Coenzyme A in the cytosol. apolipoprotein N acyl transferase, encoded by g.2335.peg.762.
- CTP + O-phosphonatoethanaminium(1-) + proton => CDP-ethanolamine(1-) + Diphosphate in the cytosol. Phosphoethanolamine Cytidyltransferase (EC 2.7.7.14), encoded by g.2335.peg.569.